One subsystem of Gut microbiome atlas model msp_0426, a genome-scale metabolic model of Dialister sp. CAG:486 (metagenomic species pangenome msp_0426): 47 reactions.
The model file names no subsystems; reactions are grouped by the subsystem or pathway that their identifiers have in BiGG, VMH, KEGG or MetaCyc, so a group may be only a fragment of its pathway.

- ATP + Acetyl-CoA + H2CO3 ⇌ ADP + Phosphate + H+ + Malonyl-CoA in the cytosol. Acetyl-CoA:carbon-dioxide ligase (ADP-forming) (EC 6.4.1.2), no gene assigned.
- Malonyl-CoA + ACP ⇌ CoA + Malonyl-acyl-carrierprotein- in the cytosol. malonyl-ACP:[acyl-carrier-protein] transferase (EC 2.3.1.0, 2.3.1.39, 2.3.1.85, 2.3.1.86), no gene assigned.
- H+ + Octanoyl-ACP + Malonyl-acyl-carrierprotein- → CO2 + 3-oxodecanoyl-acp + ACP in the cytosol. Octanoyl-[acyl-carrier protein]:malonyl-[acyl-carrier-protein] (EC 2.3.1.41, 2.3.1.85, 2.3.1.86, 2.3.1.179, 2.3.1.180), no gene assigned.
- NADPH + H+ + 3-oxodecanoyl-acp → NADP + (R)-3-Hydroxydecanoyl-[acyl-carrier protein] in the cytosol. (3R)-3-Hydroxydecanoyl-[acyl-carrier-protein]:NADP+ oxidoreductase (EC 1.1.1.100, 2.3.1.85, 2.3.1.86), no gene assigned.
- (R)-3-Hydroxydecanoyl-[acyl-carrier protein] ⇌ H2O + (2E)-Decenoyl-[acp] in the cytosol. (3R)-3-Hydroxybutanoyl-[acyl-carrier-protein] hydro-lyase (EC 2.3.1.85, 2.3.1.86, 4.2.1.58, 4.2.1.60, 4.2.1.61), no gene assigned.
- NADH + H+ + (2E)-Decenoyl-[acp] → NAD + Decanoyl-ACP in the cytosol. Decanoyl-[acyl-carrier protein]:malonyl-CoA (EC 1.3.1.9, 2.3.1.86), no gene assigned.
- H+ + Decanoyl-ACP + Malonyl-acyl-carrierprotein- → CO2 + 3-oxododecanoyl-acp + ACP in the cytosol. Decanoyl-[acyl-carrier protein]:malonyl-[acyl-carrier-protein] (EC 2.3.1.41, 2.3.1.85, 2.3.1.86, 2.3.1.179, 2.3.1.180), no gene assigned.
- NADPH + H+ + 3-oxododecanoyl-acp → NADP + D-3-Hydroxydodecanoyl-[acp] in the cytosol. (3R)-3-Hydroxydodecanoyl-[acyl-carrier-protein]:NADP+ oxidoreductase (EC 1.1.1.100, 2.3.1.85, 2.3.1.86), no gene assigned.
- D-3-Hydroxydodecanoyl-[acp] ⇌ H2O + (2E)-Dodecenoyl-[acp] in the cytosol. (3R)-3-Hydroxybutanoyl-[acyl-carrier-protein] hydro-lyase (EC 2.3.1.85, 2.3.1.86, 4.2.1.58, 4.2.1.60, 4.2.1.61), no gene assigned.
- NADH + H+ + (2E)-Dodecenoyl-[acp] → NAD + Dodecanoyl-ACP in the cytosol. Dodecanoyl-[acyl-carrier protein]:malonyl-CoA (EC 1.3.1.9, 2.3.1.86), no gene assigned.
- H+ + Dodecanoyl-ACP + Malonyl-acyl-carrierprotein- → CO2 + 3-oxotetradecanoyl-acp + ACP in the cytosol. dodecanoyl-[acyl-carrier-protein]:malonyl-[acyl-carrier-protein] (EC 2.3.1.41, 2.3.1.85, 2.3.1.86, 2.3.1.179, 2.3.1.180), no gene assigned.
- NADPH + H+ + 3-oxotetradecanoyl-acp → NADP + HMA in the cytosol. (3R)-3-Hydroxytetradecanoyl-[acyl-carrier-protein]:NADP+ (EC 1.1.1.100, 2.3.1.85, 2.3.1.86), no gene assigned.
- HMA ⇌ H2O + (2E)-Tetradecenoyl-[acp] in the cytosol. (3R)-3-Hydroxypalmitoyl-[acyl-carrier-protein] hydro-lyase (EC 2.3.1.85, 2.3.1.86, 4.2.1.61), no gene assigned.
- NADH + H+ + (2E)-Tetradecenoyl-[acp] → NAD + Myristoyl-ACP in the cytosol. Tetradecanoyl-[acyl-carrier protein]:malonyl-CoA (EC 1.3.1.9, 2.3.1.86), no gene assigned.
- H+ + Myristoyl-ACP + Malonyl-acyl-carrierprotein- → CO2 + 3-oxohexadecanoyl-acp + ACP in the cytosol. Tetradecanoyl-[acyl-carrier protein]:malonyl-[acyl-carrier-protein] (EC 2.3.1.41, 2.3.1.85, 2.3.1.86, 2.3.1.179, 2.3.1.180), no gene assigned.
- NADPH + H+ + 3-oxohexadecanoyl-acp → NADP + R-3-hydroxypalmitoyl-acyl-carrierprotein- in the cytosol. (3R)-3-Hydroxypalmitoyl-[acyl-carrier-protein]:NADP+ oxidoreductase (EC 1.1.1.100, 2.3.1.85, 2.3.1.86), no gene assigned.
- R-3-hydroxypalmitoyl-acyl-carrierprotein- ⇌ H2O + (2E)-Hexadecenoyl-[acp] in the cytosol. (3R)-3-Hydroxypalmitoyl-[acyl-carrier-protein] hydro-lyase (EC 2.3.1.85, 2.3.1.86, 4.2.1.61), no gene assigned.
- NADH + H+ + (2E)-Hexadecenoyl-[acp] → NAD + hexadecanoyl-acp in the cytosol. Hexadecanoyl-[acyl-carrier protein]:malonyl-CoA (EC 1.3.1.9, 2.3.1.86), no gene assigned.
- H2O + hexadecanoyl-acp → H+ + Palmitate + ACP in the cytosol. Oleoyl-[acyl-carrier-protein] hydrolase (EC 2.3.1.85, 3.1.2.14), no gene assigned.
- ATP + CoA + H+ + Palmitate → PPi + AMP + Palmitoyl-CoA in the cytosol. Palmitate:CoA ligase (AMP-forming) (EC 6.2.1.3), no gene assigned.
- Acetyl-CoA + ACP ⇌ CoA + Acetyl-ACP in the cytosol. acetyl-CoA:[acyl-carrier-protein] S-acetyltransferase (EC 2.3.1.179, 2.3.1.180, 2.3.1.38, 2.3.1.41, 2.3.1.85, 2.3.1.86), no gene assigned.
- H+ + Malonyl-acyl-carrierprotein- + Acetyl-ACP → CO2 + Acetoacetyl-ACP + ACP in the cytosol. Acyl-[acyl-carrier-protein]:malonyl-[acyl-carrier-protein] (EC 2.3.1.41, 2.3.1.85, 2.3.1.86, 2.3.1.179, 2.3.1.180), no gene assigned.
- NADP + (R)-3-Hydroxybutanoyl-[acyl-carrier protein] ⇌ NADPH + H+ + Acetoacetyl-ACP in the cytosol. (3R)-3-Hydroxybutanoyl-[acyl-carrier protein]:NADP+ oxidoreductase (EC 1.1.1.100, 2.3.1.85, 2.3.1.86), no gene assigned.
- NADPH + H+ + (2E)-Hexadecenoyl-[acp] → NADP + hexadecanoyl-acp in the cytosol. Hexadecanoyl-[acyl-carrier protein:malonyl-CoA (EC 1.3.1.10, 2.3.1.85), no gene assigned.
- H2O + Myristoyl-ACP → H+ + Myristic acid + ACP in the cytosol. fatty-acyl-ACP hydrolase (EC 3.1.2.14), no gene assigned.
- NADPH + H+ + (2E)-Tetradecenoyl-[acp] → NADP + Myristoyl-ACP in the cytosol. Tetradecanoyl-[acyl-carrier protein]:malonyl-CoA (EC 1.3.1.10, 2.3.1.85), no gene assigned.
- H2O + Dodecanoyl-ACP → H+ + ddca + ACP in the cytosol. Dodecanoyl-[acyl-carrier-protein] hydrolase (EC 3.1.2.21, 3.1.2.14), no gene assigned.
- NADPH + H+ + (2E)-Dodecenoyl-[acp] → NADP + Dodecanoyl-ACP in the cytosol. Dodecanoyl-[acyl-carrier protein]: malonyl-CoA (EC 1.3.1.10, 2.3.1.85), no gene assigned.
- H2O + Decanoyl-ACP → H+ + Decanoate + ACP in the cytosol. fatty-acyl-ACP hydrolase (EC 3.1.2.14, 3.1.2.-), no gene assigned.
- NADPH + H+ + (2E)-Decenoyl-[acp] → NADP + Decanoyl-ACP in the cytosol. Decanoyl-[acyl-carrier protein]:malonyl-CoA (EC 1.3.1.10, 2.3.1.85), no gene assigned.
- H+ + Butyryl-ACP + Malonyl-acyl-carrierprotein- → CO2 + 3-Oxohexanoyl-[acp] + ACP in the cytosol. butyryl-[acyl-carrier protein]:malonyl-[acyl-carrier-protein] (EC 2.3.1.41, 2.3.1.85, 2.3.1.86, 2.3.1.179, 2.3.1.180), no gene assigned.
- NADPH + H+ + 3-Oxohexanoyl-[acp] → NADP + D-3-Hydroxyhexanoyl-[acp] in the cytosol. (3R)-3-Hydroxyhexanoyl-[acyl-carrier-protein]:NADP+ oxidoreductase (EC 1.1.1.100, 2.3.1.85, 2.3.1.86), no gene assigned.
- D-3-Hydroxyhexanoyl-[acp] ⇌ H2O + (2E)-Hexenoyl-[acp] in the cytosol. (3R)-3-Hydroxybutanoyl-[acyl-carrier-protein] hydro-lyase (EC 2.3.1.85, 2.3.1.86, 4.2.1.58), no gene assigned.
- NADH + H+ + (2E)-Hexenoyl-[acp] → NAD + Hexanoyl-ACP in the cytosol. Hexanoyl-[acyl-carrier protein]:malonyl-CoA (EC 1.3.1.9, 2.3.1.86), no gene assigned.
- H+ + Hexanoyl-ACP + Malonyl-acyl-carrierprotein- → CO2 + 3-oxooctanoyl-acp + ACP in the cytosol. hexanoyl-[acyl-carrier protein]:malonyl-[acyl-carrier-protein] (EC 2.3.1.41, 2.3.1.85, 2.3.1.86, 2.3.1.179, 2.3.1.180), no gene assigned.
- NADPH + H+ + 3-oxooctanoyl-acp → NADP + (R)-3-Hydroxyoctanoyl-[acyl-carrier protein] in the cytosol. (3R)-3-Hydroxyoctanoyl-[acyl-carrier-protein]:NADP+ oxidoreductase (EC 1.1.1.100, 2.3.1.85, 2.3.1.86), no gene assigned.
- (R)-3-Hydroxyoctanoyl-[acyl-carrier protein] ⇌ H2O + (2E)-Octenoyl-[acp] in the cytosol. (3R)-3-Hydroxybutanoyl-[acyl-carrier-protein] hydro-lyase (EC 2.3.1.85, 2.3.1.86, 4.2.1.58, 4.2.1.59, 4.2.1.61), no gene assigned.
- NADH + H+ + (2E)-Octenoyl-[acp] → NAD + Octanoyl-ACP in the cytosol. Octanoyl-[acyl-carrier protein]:malonyl-CoA (EC 1.3.1.9, 2.3.1.86), no gene assigned.
- H2O + Octanoyl-ACP → H+ + octanoate + ACP in the cytosol. fatty-acyl-ACP hydrolase (EC 3.1.2.14, 3.1.2.-), no gene assigned.
- NADPH + H+ + (2E)-Octenoyl-[acp] → NADP + Octanoyl-ACP in the cytosol. Octanoyl-[acyl-carrier protein]:malonyl-CoA (EC 1.3.1.10, 2.3.1.85), no gene assigned.
- NADPH + H+ + (2E)-Hexenoyl-[acp] → NADP + Hexanoyl-ACP in the cytosol. Hexanoyl-[acyl-carrier protein]:oxoacyl- and enoyl-reducing and (EC 1.3.1.10, 2.3.1.85), no gene assigned.
- (R)-3-Hydroxybutanoyl-[acyl-carrier protein] ⇌ H2O + But-2-enoyl-[acyl-carrier protein] in the cytosol. (3R)-3-Hydroxybutanoyl-[acyl-carrier-protein] hydro-lyase (EC 4.2.1.58), no gene assigned.
- NADH + H+ + But-2-enoyl-[acyl-carrier protein] → NAD + Butyryl-ACP in the cytosol. Butyryl-[acyl-carrier protein]:malonyl-CoA (EC 1.3.1.9, 2.3.1.86), no gene assigned.
- NADPH + H+ + But-2-enoyl-[acyl-carrier protein] → NADP + Butyryl-ACP in the cytosol. Butyryl-[acyl-carrier protein]:malonyl-CoA (EC 1.3.1.10), no gene assigned.
- NADPH + H+ + 3-Oxostearoyl-[acp] → NADP + 3-Hydroxystearoyl-[acp] in the cytosol. 3oxoacyl-acp reductase (c18:0) (EC 1.1.1.100), no gene assigned.
- H2O + (2E)-Octadecenoyl-[acp] → 3-Hydroxystearoyl-[acp] in the cytosol. 3hydroxyacyl-acp dehydratase (c18:0) (EC 4.2.1.-), no gene assigned.
- NADH + H+ + (2E)-Octadecenoyl-[acp] → NAD + Stearoyl-[acyl-carrier protein] in the cytosol. rxn07579 (EC 1.3.1.-), no gene assigned.

Subsystem: Fatty acid biosynthesis